A KEGG organism pathway
Organism: Francisella tularensis subsp. holarctica FTNF002-00 (Prokaryotes > Bacteria > other Gammaproteobacteria > Francisella)
Projected from a reference pathway through KEGG orthologs, so not all of it need apply to this organism.

## Reaction sequence 1
1. alpha-D-Galactose => alpha-D-Galactose 1-phosphate. ATP + alpha-D-Galactose <=> ADP + alpha-D-Galactose 1-phosphate (R01092, EC 2.7.1.6). Catalysed by galactokinase: galK (FTA_1485).
2. alpha-D-Galactose 1-phosphate <=> UDP-alpha-D-galactose. UDP-glucose + alpha-D-Galactose 1-phosphate <=> D-Glucose 1-phosphate + UDP-alpha-D-galactose (R00955, EC 2.7.7.12). Catalysed by UDPglucose--hexose-1-phosphate uridylyltransferase: galT (FTA_1483).

## Further reactions
* UDP-alpha-D-galactose <=> UDP-glucose. UDP-glucose <=> UDP-alpha-D-galactose (R00291, EC 5.1.3.2). Catalysed by UDP-glucose 4-epimerase: galE (FTA_1518).
* alpha-D-Glucose <=> alpha-D-Glucose 6-phosphate. ATP + alpha-D-Glucose <=> ADP + alpha-D-Glucose 6-phosphate (R01786, EC 2.7.1.2). Catalysed by glucokinase: glk (FTA_0426); glucokinase: FTA_1614, FTA_1350.
* Sucrose => D-Glucose + D-Fructose. Sucrose + H2O <=> D-Fructose + D-Glucose (R00801, EC 3.2.1.26). Catalysed by beta-fructofuranosidase: FTA_0060.
* Raffinose => Melibiose. Raffinose + H2O <=> Melibiose + D-Fructose (R02410, EC 3.2.1.26). Catalysed by beta-fructofuranosidase: FTA_0060.
* Stachyose => D-Gal alpha 1->6D-Gal alpha 1->6D-Glucose. Stachyose + H2O <=> D-Gal alpha 1->6D-Gal alpha 1->6D-Glucose + D-Fructose (R03635, EC 3.2.1.26). Catalysed by beta-fructofuranosidase: FTA_0060.
* D-Glucose 1-phosphate <=> UDP-glucose. UTP + D-Glucose 1-phosphate <=> Diphosphate + UDP-glucose (R00289, EC 2.7.7.9). Catalysed by UTP--glucose-1-phosphate uridylyltransferase: galU (FTA_1435).
* D-Glucose 1-phosphate <=> alpha-D-Glucose 6-phosphate (R00959, EC 5.4.2.2). Catalysed by phosphoglucomutase: FTA_0510.

The pathway described above: Galactose metabolism - Francisella tularensis subsp. holarctica FTNF002-00
KEGG pathway fta00052
Class: Metabolism > Carbohydrate metabolism

## Modules complete in this genome
* UDP-Gal biosynthesis, Gal => UDP-Gal (M00554)
